Cardiolipin Biosynthesis CL(18:1(9Z)/18:1(11Z)/20:4(5Z,8Z,11Z,14Z)/22:5(4Z,7Z,10Z,13Z,16Z)) (SMP0070904, PW071920)

Organism: Mus musculus
Category: Metabolic
Propagated by homology from PW029885

Description:
Cardiolipin (CL) is an important component of the inner mitochondrial membrane where it constitutes about 20% of the total lipid composition. It is essential for the optimal function of numerous enzymes that are involved in mitochondrial energy metabolism (Wikipedia). Cardiolipin biosynthesis occurs mainly in the mitochondria, but there also exists an alternative synthesis route for CDP-diacylglycerol that takes place in the endoplasmic reticulum. This second route may supplement this pathway. All membrane-localized enzymes are coloured dark green in the image. First, dihydroxyacetone phosphate (or glycerone phosphate) from glycolysis is used by the cytosolic enzyme glycerol-3-phosphate dehydrogenase [NAD(+)] to synthesize sn-glycerol 3-phosphate. Second, the mitochondrial outer membrane enzyme glycerol-3-phosphate acyltransferase esterifies an acyl-group to the sn-1 position of sn-glycerol 3-phosphate to form 1-acyl-sn-glycerol 3-phosphate (lysophosphatidic acid or LPA). Third, the enzyme 1-acyl-sn-glycerol-3-phosphate acyltransferase converts LPA into phosphatidic acid (PA or 1,2-diacyl-sn-glycerol 3-phosphate) by esterifying an acyl-group to the sn-2 position of the glycerol backbone. PA is then transferred to the inner mitochondrial membrane to continue cardiolipin synthesis. Fourth, magnesium-dependent phosphatidate cytidylyltransferase catalyzes the conversion of PA into CDP-diacylglycerol. Fifth, CDP-diacylglycerol--glycerol-3-phosphate 3-phosphatidyltransferase synthesizes phosphatidylglycerophosphate (PGP). Sixth, phosphatidylglycerophosphatase and protein-tyrosine phosphatase dephosphorylates PGP to form phosphatidylglycerol (PG). Last, cardiolipin synthase catalyzes the synthesis of cardiolipin by transferring a phosphatidyl group from a second CDP-diacylglycerol to PG. It requires a divalent metal cation cofactor.

Proteins:
Glycerol-3-phosphate acyltransferase 1, mitochondrial (Gpam, Q61586); Phosphatidylglycerophosphatase and protein-tyrosine phosphatase 1 (Ptpmt1, Q66GT5); CDP-diacylglycerol--glycerol-3-phosphate 3-phosphatidyltransferase, mitochondrial (Pgs1, Q8BHF7); Phosphatidate cytidylyltransferase 2 (Cds2, Q99L43); 1-acyl-sn-glycerol-3-phosphate acyltransferase epsilon (Agpat5, Q9D1E8); Cardiolipin synthase (CMP-forming) (Crls1, Q80ZM8); Glycerol-3-phosphate dehydrogenase [NAD(+)], cytoplasmic (Gpd1, P13707)

Metabolites:
CDP-DG(18:1(9Z)/18:1(11Z)); CDP-DG(20:4(5Z,8Z,11Z,14Z)/22:5(4Z,7Z,10Z,13Z,16Z)); CL(18:1(9Z)/18:1(11Z)/20:4(5Z,8Z,11Z,14Z)/22:5(4Z,7Z,10Z,13Z,16Z)); Coenzyme A; Cytidine monophosphate; Cytidine triphosphate; Dihydroxyacetone phosphate; Glycerol 3-phosphate; Hydrogen Ion; LPA(18:1(9Z)/0:0); NAD; NADH; Oleoyl-CoA; PA(18:1(9Z)/18:1(11Z)); PG(18:1(9Z)/18:1(11Z)); PGP(18:1(9Z)/18:1(11Z)); Phosphate; Pyrophosphate; Water; cis-Vaccenoyl-CoA

Reactions:
1. NADH + Dihydroxyacetone phosphate + Hydrogen Ion => NAD + Glycerol 3-phosphate; catalysed by Glycerol-3-phosphate dehydrogenase [NAD(+)], cytoplasmic (Gpd1)
2. Oleoyl-CoA + Glycerol 3-phosphate => Coenzyme A + LPA(18:1(9Z)/0:0); catalysed by Glycerol-3-phosphate acyltransferase 1, mitochondrial (Gpam)
3. LPA(18:1(9Z)/0:0) + cis-Vaccenoyl-CoA => Coenzyme A + PA(18:1(9Z)/18:1(11Z)); catalysed by 1-acyl-sn-glycerol-3-phosphate acyltransferase epsilon (Agpat5)
4. Transport: PA(18:1(9Z)/18:1(11Z)) [Mitochondrial Outer Membrane] => PA(18:1(9Z)/18:1(11Z)) [Mitochondrial Inner Membrane]
5. Cytidine triphosphate + PA(18:1(9Z)/18:1(11Z)) => CDP-DG(18:1(9Z)/18:1(11Z)) + Pyrophosphate; catalysed by Phosphatidate cytidylyltransferase 2 (Cds2); EC 2.7.7.41
6. CDP-DG(18:1(9Z)/18:1(11Z)) + Glycerol 3-phosphate => Cytidine monophosphate + PGP(18:1(9Z)/18:1(11Z)); catalysed by CDP-diacylglycerol--glycerol-3-phosphate 3-phosphatidyltransferase, mitochondrial (Pgs1); EC 2.7.8.5
7. Water + PGP(18:1(9Z)/18:1(11Z)) => PG(18:1(9Z)/18:1(11Z)) + Phosphate; catalysed by Phosphatidylglycerophosphatase and protein-tyrosine phosphatase 1 (Ptpmt1)
8. PG(18:1(9Z)/18:1(11Z)) + CDP-DG(20:4(5Z,8Z,11Z,14Z)/22:5(4Z,7Z,10Z,13Z,16Z)) => CL(18:1(9Z)/18:1(11Z)/20:4(5Z,8Z,11Z,14Z)/22:5(4Z,7Z,10Z,13Z,16Z)) + Cytidine monophosphate; catalysed by Cardiolipin synthase (CMP-forming) (Crls1)

Linked pathways:
Glycolysis via Dihydroxyacetone phosphate

References:
PMID 22409430